GCF_003459885.1 (pascalaldo/bigg_models_data): Valine, leucine and isoleucine degradation
Organism: an organism or community that the file does not name
3 reactions and 3 genes.
The model file names no subsystems; reactions are grouped by the subsystem or pathway that their identifiers have in BiGG, VMH, KEGG or MetaCyc, so a group may be only a fragment of its pathway.

1. 2 Methylprop 2 enoyl CoA  2 Methylbut 2 enoyl CoA, EC 4.2.1.17
   Trans-2-Methylbut-2-enoyl-CoA + H2O => (S)-3-Hydroxy-2-methylbutyryl-CoA  (cytosol)
   Genes: CLOINNGCF_003459885_15105
   Rhea 31119, 31120; KEGG R04204; MetaNetX MNXR97894

2. 3 hydroxyacyl CoA dehydrogenase  2 Methylacetoacetyl CoA, EC 1.1.1.178, 1.1.1.35
   (S)-3-Hydroxy-2-methylbutyryl-CoA + NAD+ <=> 2-Methyl-3-acetoacetyl-CoA + H+ + NADH  (cytosol)
   Genes: CLOINNGCF_003459885_14775
   Rhea 13281, 13282; KEGG R04203; MetaNetX MNXR100550

3. 2-Methylacetyl-CoA thiolase, EC 2.3.1.16, 2.3.1.9
   2-Methyl-3-acetoacetyl-CoA + CoA => Acetyl-CoA + Propanoyl-CoA  (cytosol)
   Genes: CLOINNGCF_003459885_15130
   Rhea 30719, 30720; KEGG R00927; MetaNetX MNXR95195

Genes: CLOINNGCF_003459885_15105, CLOINNGCF_003459885_14775, CLOINNGCF_003459885_15130